1160721.7 (emmamglass/ProbioticsAndWomensHealth): Cyanoamino acid metabolism
Organism: Ruminococcus bicirculans (ex Wegman et al. 2014)
3 reactions and 5 genes.
The model file names no subsystems; reactions are grouped by the subsystem or pathway that their identifiers have in BiGG, VMH, KEGG or MetaCyc, so a group may be only a fragment of its pathway.
Gene identifiers with a prefix, such as lxy:O159_27230, appear to be sequence matches in KEGG and can belong to other species.

1. (R)-Prunasin beta-D-glucohydrolase, EC 3.2.1.118
   H2O + (R)-Prunasin ⇌ Mandelonitrile + ALPHA-D-GLUCOSE  (cytosol)
   Genes: lxy:O159_27230 or rus:RBI_I01265 or rus:RBI_I00995 or rus:RBI_I01736

2. amygdalin beta-glucosidase, EC 3.2.1.117
   (R)-Prunasin + ALPHA-D-GLUCOSE ⇌ (R)-Amygdalin + H2O  (cytosol)
   Genes: lxy:O159_27230 or rus:RBI_I01265 or rus:RBI_I00995 or rus:RBI_I01736

3. (5-Glutamyl)-peptide:amino-acid 5-glutamyltransferase, EC 2.3.2.2
   L-3-Cyanoalanine + L-Glutamate ⇌ gamma-Glutamyl-beta-cyanoalanine + H2O  (cytosol)
   Genes: hpaz:K756_11830